Organism: Mus musculus
Category: Metabolic
Propagated by homology from PW043339

Description
A triglyceride (TG, triacylglycerol, TAG, or triacylglyceride) is an ester derived from glycerol and three fatty acids. Triglycerides are the main constituents of body fat in humans and other animals, as well as vegetable fat. They are also present in the blood to enable the bidirectional transference of adipose fat and blood glucose from the liver, and are a major component of human skin oils. (Wikipedia) De novo biosynthesis of triglycerides is also known as the phosphatidic acid pathway, and it is mainly associated with the liver and adipose tissue. All membrane-localized enzymes are coloured dark green in the image. First, dihydroxyacetone phosphate (or glycerone phosphate) from glycolysis is used by the cytosolic enzyme glycerol-3-phosphate dehydrogenase [NAD(+)] to synthesize sn-glycerol 3-phosphate. Second, the mitochondrial outer membrane enzyme glycerol-3-phosphate acyltransferase esterifies an acyl-group to the sn-1 position of sn-glycerol 3-phosphate to form 1-acyl-sn-glycerol 3-phosphate (lysophosphatidic acid or LPA). The next three steps are localized to the endoplasmic reticulum membrane. The enzyme 1-acyl-sn-glycerol-3-phosphate acyltransferase converts LPA into phosphatidic acid (1,2-diacyl-sn-glycerol 3-phosphate) by esterifying an acyl-group to the sn-2 position of the glycerol backbone. Next, magnesium-dependent phosphatidate phosphatase catalyzes the conversion of phosphatidic acid into diacylglycerol. Last, the enzyme diacylglycerol O-acyltransferase synthesizes triacylglycerol from diacylglycerol and a fatty acyl-CoA.

Proteins
Glycerol-3-phosphate dehydrogenase [NAD(+)], cytoplasmic (Gpd1, P13707)

Metabolites
Anteisopentadecanoyl-CoA; Coenzyme A; DG(i-22:0/i-24:0/0:0); Dihydroxyacetone phosphate; Glycerol 3-phosphate; Hydrogen Ion; Isodocosanoyl-CoA; Isotetracosanoyl-CoA; LysoPA(i-22:0/0:0); NAD; NADH; PA(i-22:0/i-24:0); Phosphate; TG(i-22:0/i-24:0/a-15:0); Water

Reactions among these elements
1. Dihydroxyacetone phosphate + NADH => Glycerol 3-phosphate + NAD; catalysed by Glycerol-3-phosphate dehydrogenase [NAD(+)], cytoplasmic (Gpd1)
2. Isodocosanoyl-CoA + Glycerol 3-phosphate => Coenzyme A + LysoPA(i-22:0/0:0); catalysed by Glycerol-3-phosphate acyltransferase (Gpam)
3. LysoPA(i-22:0/0:0) + Isotetracosanoyl-CoA => Coenzyme A + PA(i-22:0/i-24:0); catalysed by 1-Acyl-sn-glycerol-3-phosphate acyltransferase (Agpat2)
4. PA(i-22:0/i-24:0) + Water => DG(i-22:0/i-24:0/0:0) + Phosphate; catalysed by Phosphatidate phosphatase (Lpin1)
5. DG(i-22:0/i-24:0/0:0) + Anteisopentadecanoyl-CoA => TG(i-22:0/i-24:0/a-15:0) + Coenzyme A; catalysed by Diacylglycerol O-acyltransferase

Pathway: De Novo Triacylglycerol Biosynthesis TG(i-22:0/i-24:0/a-15:0) (PW151083)